Glycine and Serine Metabolism in an organism or community that the file does not name
Subsystem of Chalmers_halov2 (helloftroy/PhD-Programs), a genome-scale metabolic model of an organism or community that the file does not name. It holds 4 reactions and 4 genes.
The model file names no subsystems; reactions are grouped by the subsystem or pathway that their identifiers have in BiGG, VMH, KEGG or MetaCyc, so a group may be only a fragment of its pathway.

- 4-Hydroxy-L-threonine <=> Glycolaldehyde + Glycine in the cytosol. 4-hydroxy-L-threonine aldolase, encoded by TD01GL000854.
- NAD+ + (R)-2-Hydroxyglutarate <=> 2-Oxoglutarate + NADH + H+ in the cytosol. (R)-alpha-hydroxyglutarate dehydrogenase, encoded by TD01GL003628.
- D-Serine + NADP+ <=> 2-Aminomalonate semialdehyde + NADPH + H+ in the cytosol. D-serine dehydrogenase, encoded by TD01GL000893.
- (S)-2-Hydroxyglutarate + O2 => 2-Oxoglutarate + Hydrogen peroxide in the cytosol. S-2-hydroxyglutarate oxidase, encoded by TD01GL002178.

Genes: TD01GL000854, TD01GL003628, TD01GL000893, TD01GL002178